One subsystem of KBase model GCF_000215085.1, a genome-scale metabolic model of Desulforamulus ruminis DSM 2154: 7 reactions and 11 genes.
The model file names no subsystems; reactions are grouped by the subsystem or pathway that their identifiers have in BiGG, VMH, KEGG or MetaCyc, so a group may be only a fragment of its pathway.

1. ATP:D-fructose-1-phosphate 6-phosphotransferase, EC 2.7.1.56
   ATP + D-fructose-1-phosphate <-> ADP + H+ + D-fructose-1,6-bisphosphate  (cytosol)
   Genes: DESRU_RS19215

2. D-Fructose 1-phosphate D-glyceraldehyde-3-phosphate-lyase, EC 4.1.2.13
   D-fructose-1-phosphate <-> Glycerone-phosphate + D-Glyceraldehyde  (cytosol)
   Genes: DESRU_RS15875 and DESRU_RS19390 and DESRU_RS18705 and DESRU_RS19220

3. D-Glucitol:NAD+ 2-oxidoreductase, EC 1.1.1.124, 1.1.1.138, 1.1.1.14
   NAD + Sorbitol <-> NADH + H+ + D-Fructose  (cytosol)
   Genes: DESRU_RS15840

4. D-Mannose 6-phosphate 1,6-phosphomutase, EC 5.4.2.8
   D-mannose-6-phosphate <-> D-Mannose1-phosphate  (cytosol)
   Genes: DESRU_RS18495 and DESRU_RS06795

5. GTP:alpha-D-mannose-1-phosphate guanylyltransferase, EC 2.7.7.13
   GTP + D-Mannose1-phosphate <-> PPi + GDP-mannose  (cytosol)
   Genes: DESRU_RS06795

6. GDP-mannose 4,6-hydro-lyase (GDP-4-dehydro-6-deoxy-D-mannose-forming), EC 4.2.1.47
   GDP-mannose -> H2O + GDP-4-dehydro-D-rhamnose  (cytosol)
   Genes: DESRU_RS18515

7. GDP:D-mannose-1-phosphate guanylyltransferase, EC 2.7.7.22
   GDP + D-Mannose1-phosphate <-> Phosphate + GDP-mannose  (cytosol)
   Genes: DESRU_RS12805 and DESRU_RS18505

Genes: DESRU_RS18515, DESRU_RS06795, DESRU_RS19215, DESRU_RS15875, DESRU_RS19390, DESRU_RS18705, DESRU_RS19220, DESRU_RS12805, DESRU_RS18505, DESRU_RS15840, DESRU_RS18495

Subsystem: Fructose and mannose metabolism